Butanoate metabolism in Staphylococcus aureus M1142
Subsystem of AGORA2 Staphylococcus aureus M1142, a genome-scale metabolic model of Staphylococcus aureus M1142, version 2.01. It holds 5 reactions and 5 genes.

reaction | equation | compartment | EC | gene rule | PMID
acetolactate decarboxylase | (S)-2-Acetolactate + H+ → (R)-Acetoin + CO2 | cytosol | 4.1.1.5 | WW9_RS12200 or WW9_RS14130 | -
acetoin dehydrogenase complex | (R)-Acetoin + CoA + NAD+ ⇌ Acetaldehyde + Acetyl-CoA + H+ + NADH | cytosol | 2.3.1.190 | - | -
R R butanediol dehydrogenase | R R 2 3 Butanediol + NAD+ ⇌ (R)-Acetoin + H+ + NADH | cytosol | 1.1.1.4 | WW9_RS15260 | -
acyl-CoA dehydrogenase (butanoyl-CoA) | crotonoyl-CoA(4-) + H+ + NADH ⇌ Butanoyl-CoA + NAD+ | cytosol | 1.3.8.1 | WW9_RS12570 or WW9_RS15500 | -
acyl-CoA dehydrogenase (hexanoyl-CoA) | H+ + trans-Hex-2-enoyl-CoA + NADH ⇌ Hexanoyl-CoA (n-C6:0CoA) + NAD+ | cytosol | 1.3.8.1 | WW9_RS15500 or WW9_RS12570 | -